32019.101 (emmamglass/PATHGENN): Valine, leucine and isoleucine degradation
Organism: Campylobacter fetus subsp. fetus
8 reactions and 3 genes.
The model file names no subsystems; reactions are grouped by the subsystem or pathway that their identifiers have in BiGG, VMH, KEGG or MetaCyc, so a group may be only a fragment of its pathway.
Gene identifiers with a prefix, such as cff:CFF8240_0304, appear to be sequence matches in KEGG and can belong to other species.

1. Valine Transaminase, EC 2.6.1.42, 2.6.1.6
   L-Valine + 2-Oxoglutarate <-> L-Glutamate + 3-Methyl-2-oxobutanoate  (cytosol)
   Genes: cff:CFF8240_0304

2. Isoleucine Transaminase, EC 2.6.1.42
   L-Isoleucine + 2-Oxoglutarate <-> L-Glutamate + 3MOP  (cytosol)
   Genes: cff:CFF8240_0304

3. BRANCHED-CHAINAMINOTRANSFERLEU-RXN, EC 2.6.1.42, 2.6.1.6, 2.6.1.67
   L-Leucine + 2-Oxoglutarate <-> 4MOP + L-Glutamate  (cytosol)
   Genes: cff:CFF8240_0304

4. 3-methyl-2-oxobutanoate dehydrogenase, 4-Methyl-2-oxopentanoate transforming, EC 1.2.4.4
   TPP + H+ + 4MOP <-> 3-Methyl-1-hydroxybutyl-TPP + CO2  (cytosol)
   Genes: vbl:L21SP4_02476

5. 3-methyl-2-oxobutanoate dehydrogenase, 3-Methyl-2-oxopentanoate transforming, EC 1.2.4.4
   TPP + H+ + 3MOP <-> 2-Methyl-1-hydroxybutyl-TPP + CO2  (cytosol)
   Genes: vbl:L21SP4_02476

6. 3-methyl-2-oxobutanoate dehydrogenase, EC 1.2.4.4
   TPP + H+ + 3-Methyl-2-oxobutanoate <-> CO2 + 2-Methyl-1-hydroxypropyl-TPP  (cytosol)
   Genes: vbl:L21SP4_02476

7. 3-methyl-2-oxobutanoate dehydrogenase, 2-Methyl-1-hydroxypropyl-ThPP transforming, EC 1.2.4.4
   2-Methyl-1-hydroxypropyl-TPP + Lipoamide <-> TPP + S-(2-Methylpropionyl)-dihydrolipoamide  (cytosol)
   Genes: vbl:L21SP4_02476

8. Isovaleryl-Coa Dehydrogenase, EC 1.3.8.4, 1.3.99.10, 1.3.99.3
   Isovaleryl-CoA + FAD <-> Dimethylacryloyl-CoA + FADH2  (cytosol)
   Genes: splk:AV944_14815

Genes: cff:CFF8240_0304, splk:AV944_14815, vbl:L21SP4_02476